228574.0 (lanl/friendlyNets): beta-Alanine metabolism
Organism: Paenibacillus lactis
3 reactions and 3 genes.
The model file names no subsystems; reactions are grouped by the subsystem or pathway that their identifiers have in BiGG, VMH, KEGG or MetaCyc, so a group may be only a fragment of its pathway.

- L-Aspartate + H+ => beta-Alanine + CO2 in the cytosol. L-aspartate 1-carboxy-lyase (beta-alanine-forming) (EC 4.1.1.11, 4.1.1.15), encoded by panD [WP_007129859.1].
- NADH + 2 H+ + beta-Alanine <=> 3-Aminopropanal + H2O + NAD in the cytosol. 3-aminopropanal:NAD+ oxidoreductase (EC 1.2.1.-, 1.2.1.19, 1.2.1.3), encoded by SJW72_RS01995 [WP_210094555.1].
- ATP + beta-Alanine + Pantoate => PPi + AMP + 2 H+ + PAN in the cytosol. (R)-Pantoate:beta-alanine ligase (AMP-forming) (EC 6.3.2.1), encoded by panC [WP_007129858.1].

Genes: panD, SJW72_RS01995, panC